AGORA2 Streptococcus agalactiae GB00003: Transport, extracellular (part 2 of 3)
Organism: Streptococcus agalactiae GB00003
463 reactions and 130 genes.

- Deaminated Amiodarone (M5) [cytosol] → Deaminated Amiodarone (M5) [extracellular space]. beta-glucuronidase reaction product export Deaminated Amiodarone (M5), no gene assigned.
- Diacetyl [cytosol] + H+ [extracellular space] → Diacetyl [extracellular space] + H+ [cytosol]. diacetyl transport out via proton antiport, no gene assigned.
- meso-2,6-Diaminoheptanedioate [extracellular space] + ATP [cytosol] + H2O [cytosol] → meso-2,6-Diaminoheptanedioate [cytosol] + ADP [cytosol] + H+ [cytosol] + phosphate [cytosol]. M-diaminopimelic acid ABC transport, no gene assigned. MetaNetX MNXR1433.
- Diclofenac Acyl Glucuronide [extracellular space] + H+ [extracellular space] → Diclofenac Acyl Glucuronide [cytosol] + H+ [cytosol]. Glucuronate transport in via proton symport Diclofenac Acyl Glucuronide, no gene assigned.
- Diclofenac [cytosol] → Diclofenac [extracellular space]. beta-glucuronidase reaction product export Diclofenac, no gene assigned.
- Di-N-Desethylamiodarone Glucuronide Conjugate (DDEA_Glc) [extracellular space] + H+ [extracellular space] → Di-N-Desethylamiodarone Glucuronide Conjugate (DDEA_Glc) [cytosol] + H+ [cytosol]. Glucuronate transport in via proton symport Di-N-Desethylamiodarone Glucuronide Conjugate (DDEA_Glc), no gene assigned.
- Di-N-Desethylamiodarone (DDEA) [cytosol] → Di-N-Desethylamiodarone (DDEA) [extracellular space]. beta-glucuronidase reaction product export Di-N-Desethylamiodarone (DDEA), no gene assigned.
- Desmethylastemozole Glucuronide [extracellular space] + H+ [extracellular space] → Desmethylastemozole Glucuronide [cytosol] + H+ [cytosol]. Glucuronate transport in via proton symport Desmethylastemozole Glucuronide, no gene assigned.
- Desmethylastemizole [cytosol] → Desmethylastemizole [extracellular space]. beta-glucuronidase reaction product export Desmethylastemizole, no gene assigned.
- ATP [cytosol] + Gemcitabine [extracellular space] + H2O [cytosol] → ADP [cytosol] + Gemcitabine [cytosol] + H+ [cytosol] + phosphate [cytosol]. Gemcitabine (2,2-difluorodeoxycytidine) Purine nucleoside ABC transporter, encoded by 1154892.3.1026_23.peg or 1154892.3.1032_22.peg or 1154892.3.1033_23.peg or 1154892.3.1034_24.peg or 1154892.3.1035_25.peg.
- 2,2-Difluorodeoxyuridine [cytosol] → 2,2-Difluorodeoxyuridine [extracellular space]. 2,2-Difluorodeoxyuridine export, encoded by 1154892.3.1026_23.peg or 1154892.3.1032_22.peg or 1154892.3.1033_23.peg or 1154892.3.1034_24.peg or 1154892.3.1035_25.peg.
- Digoxin 16-Glucuronide [extracellular space] + H+ [extracellular space] → Digoxin 16-Glucuronide [cytosol] + H+ [cytosol]. Glucuronate transport in via proton symport Digoxin 16-Glucuronide, no gene assigned.
- Digoxin [cytosol] → Digoxin [extracellular space]. beta-glucuronidase reaction product export Digoxin, no gene assigned.
- Deleobuvir Glucuronide [extracellular space] + H+ [extracellular space] → Deleobuvir Glucuronide [cytosol] + H+ [cytosol]. Glucuronate transport in via proton symport Deleobuvir Glucuronide, no gene assigned.
- Deleobuvir [cytosol] → Deleobuvir [extracellular space]. beta-glucuronidase reaction product export Deleobuvir, no gene assigned.
- 5-O-Desmethyl Donepezil [cytosol] → 5-O-Desmethyl Donepezil [extracellular space]. beta-glucuronidase reaction product export 5-O-Desmethyl Donepezil, no gene assigned.
- 6-O-Desmethyldonepezil [cytosol] → 6-O-Desmethyldonepezil [extracellular space]. beta-glucuronidase reaction product export 6-O-Desmethyldonepezil, no gene assigned.
- Donepezil Metabolite M11 [extracellular space] + H+ [extracellular space] → Donepezil Metabolite M11 [cytosol] + H+ [cytosol]. Glucuronate transport in via proton symport Donepezil Metabolite M11, no gene assigned.
- Donepezil Metabolite M12 [extracellular space] + H+ [extracellular space] → Donepezil Metabolite M12 [cytosol] + H+ [cytosol]. Glucuronate transport in via proton symport Donepezil Metabolite M12, no gene assigned.
- Donepezil Metabolite M13 [extracellular space] + H+ [extracellular space] → Donepezil Metabolite M13 [cytosol] + H+ [cytosol]. Glucuronate transport in via proton symport Donepezil Metabolite M13, no gene assigned.
- Donepezil Metabolite M14 [extracellular space] + H+ [extracellular space] → Donepezil Metabolite M14 [cytosol] + H+ [cytosol]. Glucuronate transport in via proton symport Donepezil Metabolite M14, no gene assigned.
- Donepezil Metabolite M9 [cytosol] → Donepezil Metabolite M9 [extracellular space]. beta-glucuronidase reaction product export Donepezil Metabolite M9, no gene assigned.
- Etravarine Dihydroxylated Glucuronide [extracellular space] + H+ [extracellular space] → Etravarine Dihydroxylated Glucuronide [cytosol] + H+ [cytosol]. Glucuronate transport in via proton symport Etravarine Dihydroxylated Glucuronide, no gene assigned.
- Etravarine Dihydroxylated (M4, M5, M6) [cytosol] → Etravarine Dihydroxylated (M4, M5, M6) [extracellular space]. beta-glucuronidase reaction product export Etravarine Dihydroxylated (M4  M5  M6), no gene assigned.
- Dihydroxyvoriconazole Glucuronide [extracellular space] + H+ [extracellular space] → Dihydroxyvoriconazole Glucuronide [cytosol] + H+ [cytosol]. Glucuronate transport in via proton symport Dihydroxyvoriconazole Glucuronide, no gene assigned.
- Dihydroxyvoriconazole [cytosol] → Dihydroxyvoriconazole [extracellular space]. beta-glucuronidase reaction product export Dihydroxyvoriconazole, no gene assigned.
- ATP [cytosol] + 2-deoxy-D-ribose [extracellular space] + H2O [cytosol] → ADP [cytosol] + 2-deoxy-D-ribose [cytosol] + H+ [cytosol] + phosphate [cytosol]. Deoxyribose transport via ABC system, encoded by SAG0301_RS119620 and SAG0301_RS119625 and SAG0301_RS119635 and SAG0301_RS119630. MetaNetX MNXR53371.
- Dextrorphan O-Glucuronide [extracellular space] + H+ [extracellular space] → Dextrorphan O-Glucuronide [cytosol] + H+ [cytosol]. Glucuronate transport in via proton symport Dextrorphan O-Glucuronide, no gene assigned.
- Dextrorphan [cytosol] → Dextrorphan [extracellular space]. beta-glucuronidase reaction product export Dextrorphan, no gene assigned.
- H+ [extracellular space] + D-lactate [extracellular space] ⇌ H+ [cytosol] + D-lactate [cytosol]. D-Lactate Transport via Proton Symport, no gene assigned. MetaNetX MNXR97838.
- Efavirenz Glucuronide [extracellular space] + H+ [extracellular space] → Efavirenz Glucuronide [cytosol] + H+ [cytosol]. Glucuronate transport in via proton symport Efavirenz Glucuronide, no gene assigned.
- Efavirenz [cytosol] → Efavirenz [extracellular space]. beta-glucuronidase reaction product export Efavirenz, no gene assigned.
- Eltrombopag Glucuronide (M2) [extracellular space] + H+ [extracellular space] → Eltrombopag Glucuronide (M2) [cytosol] + H+ [cytosol]. Glucuronate transport in via proton symport Eltrombopag Glucuronide (M2), no gene assigned.
- Eltrombopag M3 (Glucuronide Conjugate) [extracellular space] + H+ [extracellular space] → Eltrombopag M3 (Glucuronide Conjugate) [cytosol] + H+ [cytosol]. Glucuronate transport in via proton symport Eltrombopag M3 (Glucuronide Conjugate), no gene assigned.
- Eltrombopag M4 (Glucuronide Conjugate) [extracellular space] + H+ [extracellular space] → Eltrombopag M4 (Glucuronide Conjugate) [cytosol] + H+ [cytosol]. Glucuronate transport in via proton symport Eltrombopag M4 (Glucuronide Conjugate), no gene assigned.
- Eltrombopag [cytosol] → Eltrombopag [extracellular space]. beta-glucuronidase reaction product export Eltrombopag, no gene assigned.
- Estradiol c [cytosol] → Estradiol c [extracellular space]. beta-glucuronidase reaction product export estradiol, no gene assigned.
- Estriol c [cytosol] → Estriol c [extracellular space]. beta-glucuronidase reaction product export estriol, no gene assigned.
- Estrone cytosol [cytosol] → Estrone cytosol [extracellular space]. beta-glucuronidase reaction product export estrone, no gene assigned.
- Ethanol [extracellular space] + H+ [extracellular space] ⇌ Ethanol [cytosol] + H+ [cytosol]. ethanol reversible transport via proton symport, no gene assigned.
- Ezetimibe Glucuronide [extracellular space] + H+ [extracellular space] → Ezetimibe Glucuronide [cytosol] + H+ [cytosol]. Glucuronate transport in via proton symport Ezetimibe Glucuronide, no gene assigned.
- Ezetimibe [cytosol] → Ezetimibe [extracellular space]. beta-glucuronidase reaction product export Ezetimibe, no gene assigned.
- ATP [cytosol] + Fe2+ [extracellular space] + H2O [cytosol] → ADP [cytosol] + Fe2+ [cytosol] + H+ [cytosol] + phosphate [cytosol]. iron (II) transport via ABC system, no gene assigned. MetaNetX MNXR2211.
- ATP [cytosol] + Fe3+ [extracellular space] + H2O [cytosol] → ADP [cytosol] + Fe3+ [cytosol] + H+ [cytosol] + phosphate [cytosol]. iron (III) transport via ABC system (EC 3.6.3.30), no gene assigned. MetaNetX MNXR2227.
- ATP [cytosol] + Ferrichrome [extracellular space] + H2O [cytosol] → ADP [cytosol] + Ferrichrome [cytosol] + H+ [cytosol] + phosphate [cytosol]. Ferrichrome transport via ABC module, encoded by (SAG0301_RS112335 and unknown genes and (SAG0301_RS112345 or SAG0301_RS118980) and unknown genes. MetaNetX MNXR2233.
- ATP [cytosol] + 2 Citrate [extracellular space] + Fe3+ [extracellular space] + H2O [cytosol] → ADP [cytosol] + 2 Citrate [cytosol] + Fe3+ [cytosol] + H+ [cytosol] + phosphate [cytosol]. iron (III) dicitrate transport via ABC system, encoded by SAG0301_RS112350. MetaNetX MNXR2236.
- Formate [extracellular space] ⇌ Formate [cytosol]. formate transport via diffusion, no gene assigned.
- D-Fructose [extracellular space] + Phosphoenolpyruvate [cytosol] → D-Fructose 1-phosphate [cytosol] + Pyruvate [cytosol]. D-fructose transport via PEP:Pyr PTS, encoded by SAG0301_RS117355 and (SAG0301_RS119230 or SAG0301_RS115245) and SAG0301_RS119230 and SAG0301_RS119230 and unknown gene. MetaNetX MNXR82881.
- fluvstatin-glucuronide [extracellular space] + H+ [extracellular space] → fluvstatin-glucuronide [cytosol] + H+ [cytosol]. Glucuronate transport in via proton symport fluvstatin-glucuronide, no gene assigned.
- des-isopropyl-dihydro-fluvastatin-tetranor-glucuronide [extracellular space] + H+ [extracellular space] → des-isopropyl-dihydro-fluvastatin-tetranor-glucuronide [cytosol] + H+ [cytosol]. Glucuronate transport in via proton symport des-isopropyl-dihydro-fluvastatin-tetranor-glucuronide, no gene assigned.
- des-isopropyl-dihydro-fluvastatin-tetranor [cytosol] → des-isopropyl-dihydro-fluvastatin-tetranor [extracellular space]. beta-glucuronidase reaction product export des-isopropyl-dihydro-fluvastatin-tetranor, no gene assigned.
- fluvastatin [cytosol] → fluvastatin [extracellular space]. beta-glucuronidase reaction product export fluvastatin, no gene assigned.
- galactitol [extracellular space] + Phosphoenolpyruvate [cytosol] → Galactitol 1-phosphate [cytosol] + Pyruvate [cytosol]. Galactitol transport via PEP:Pyr PTS, encoded by unknown gene and (SAG0301_RS111475 or SAG0301_RS111450) and SAG0301_RS111465 and (SAG0301_RS111470 or SAG0301_RS111455 or SAG0301_RS115575) and SAG0301_RS117355. MetaNetX MNXR2532.
- ATP [cytosol] + D-Galactose [extracellular space] + H2O [cytosol] → ADP [cytosol] + D-Galactose [cytosol] + H+ [cytosol] + phosphate [cytosol]. D-galactose transport via ABC system (EC 3.6.3.17), no gene assigned. MetaNetX MNXR50923.
- D-Glucosamine [extracellular space] + Phosphoenolpyruvate [cytosol] → D-Glucosamine 6-phosphate [cytosol] + Pyruvate [cytosol]. D-glucosamine transport via PEP:Pyr PTS, encoded by unknown gene and SAG0301_RS117355. MetaNetX MNXR2545.
- ATP [cytosol] + gamma-butyrobetaine [extracellular space] + H2O [cytosol] → ADP [cytosol] + gamma-butyrobetaine [cytosol] + H+ [cytosol] + phosphate [cytosol]. gbbtn[c] ABC transport, encoded by SAG0301_RS115535 and SAG0301_RS115535 and SAG0301_RS115540. MetaNetX MNXR93926.
- glucuronide-conjugate of 3-methoxy-acetaminophen [extracellular space] + H+ [extracellular space] → glucuronide-conjugate of 3-methoxy-acetaminophen [cytosol] + H+ [cytosol]. Glucuronate transport in via proton symport glucuronide-conjugate of 3-methoxy-acetaminophen, no gene assigned.
- D-glucuronate [extracellular space] + H+ [extracellular space] ⇌ D-glucuronate [cytosol] + H+ [cytosol]. glucuronate transport in via proton symport, no gene assigned. MetaNetX MNXR2684.
- ATP [cytosol] + D-glucose [extracellular space] + H2O [cytosol] → ADP [cytosol] + D-glucose [cytosol] + H+ [cytosol] + phosphate [cytosol]. D-glucose transport via ABC system (EC 3.6.3.17), encoded by (SAG0301_RS111495 and unknown genes or SAG0301_RS116075. MetaNetX MNXR93922.
- D-glucose [extracellular space] + Phosphoenolpyruvate [cytosol] → D-Glucose 6-phosphate [cytosol] + Pyruvate [cytosol]. D-glucose transport via PEP:Pyr PTS, encoded by unknown genes and SAG0301_RS117355) or (SAG0301_RS116245 and SAG0301_RS116245). MetaNetX MNXR93928.
- ATP [cytosol] + L-glutamine [extracellular space] + H2O [cytosol] → ADP [cytosol] + L-glutamine [cytosol] + H+ [cytosol] + phosphate [cytosol]. L-glutamine transport via ABC system (EC 3.6.3.21), encoded by 1154892.3.666_24.peg. MetaNetX MNXR2704.
- Galantamine Glucuronide [extracellular space] + H+ [extracellular space] → Galantamine Glucuronide [cytosol] + H+ [cytosol]. Glucuronate transport in via proton symport Galantamine Glucuronide, no gene assigned.
- Galantamine [cytosol] → Galantamine [extracellular space]. beta-glucuronidase reaction product export Galantamine, no gene assigned.
- L-glutamate [extracellular space] + H+ [extracellular space] ⇌ L-glutamate [cytosol] + H+ [cytosol]. L-glutamate transport via proton symport, reversible, no gene assigned. MetaNetX MNXR31615.
- ATP [cytosol] + Glycyl-L-asparagine [extracellular space] + H2O [cytosol] → ADP [cytosol] + Glycyl-L-asparagine [cytosol] + H+ [cytosol] + phosphate [cytosol]. Glycyl-L-asparagine transport via ABC system, encoded by SAG0301_RS118310 or (SAG0301_RS118320 or SAG0301_RS118435) or (SAG0301_RS118440 or SAG0301_RS118315) or (SAG0301_RS112195 or SAG0301_RS118330). MetaNetX MNXR66738.
- ATP [cytosol] + Glycyl-L-aspartate [extracellular space] + H2O [cytosol] → ADP [cytosol] + Glycyl-L-aspartate [cytosol] + H+ [cytosol] + phosphate [cytosol]. Glycyl-L-aspartate transport via ABC system, encoded by SAG0301_RS118310 or (SAG0301_RS118435 or SAG0301_RS118320) or (SAG0301_RS118315 or SAG0301_RS118440) or (SAG0301_RS112195 or SAG0301_RS118330). MetaNetX MNXR66732.
- ATP [cytosol] + glycine betaine [extracellular space] + H2O [cytosol] → ADP [cytosol] + glycine betaine [cytosol] + H+ [cytosol] + phosphate [cytosol]. Glycine betaine transport via ABC system, encoded by (SAG0301_RS115535 and SAG0301_RS115540 and SAG0301_RS115535) or SAG0301_RS118015 or SAG0301_RS0111225 or SAG0301_RS115540. MetaNetX MNXR2744.
- glycine betaine [extracellular space] + H+ [extracellular space] ⇌ glycine betaine [cytosol] + H+ [cytosol]. Glycine betaine transport via proton symport, reversible, encoded by SAG0301_RS112855. MetaNetX MNXR2745.
- Glycerol 3-phosphate [extracellular space] + H+ [extracellular space] ⇌ Glycerol 3-phosphate [cytosol] + H+ [cytosol]. glycerol-3-phosphate transport in via proton symport, encoded by WP_000914221.1 or SAG0301_RS118775. MetaNetX MNXR27795.
- ATP [cytosol] + Gly-Cys [extracellular space] + H2O [cytosol] → ADP [cytosol] + Gly-Cys [cytosol] + H+ [cytosol] + phosphate [cytosol]. Gly-Cys ABC transporter, encoded by SAG0301_RS118310 or (SAG0301_RS118320 or SAG0301_RS118435) or (SAG0301_RS118315 or SAG0301_RS118440) or (SAG0301_RS118330 or SAG0301_RS112195). MetaNetX MNXR29608.
- Glycerol [cytosol] ⇌ Glycerol [extracellular space]. Glycerol Transport via Channel, encoded by SAG0301_RS116615 or QOR44_RS01580 [WP_000350763.1]. MetaNetX MNXR100343.
- ATP [cytosol] + Glycyl-L-glutamine [extracellular space] + H2O [cytosol] → ADP [cytosol] + Glycyl-L-glutamine [cytosol] + H+ [cytosol] + phosphate [cytosol]. Glycyl-L-glutamine transport via ABC system, encoded by SAG0301_RS118310 or (SAG0301_RS118320 or SAG0301_RS118435) or (SAG0301_RS118315 or SAG0301_RS118440) or (SAG0301_RS118330 or SAG0301_RS112195). MetaNetX MNXR66739.
- ATP [cytosol] + Glycyl-L-glutamate [extracellular space] + H2O [cytosol] → ADP [cytosol] + Glycyl-L-glutamate [cytosol] + H+ [cytosol] + phosphate [cytosol]. Glycyl-L-glutamate transport via ABC system, encoded by SAG0301_RS118310 or (SAG0301_RS118320 or SAG0301_RS118435) or (SAG0301_RS118315 or SAG0301_RS118440) or (SAG0301_RS118330 or SAG0301_RS112195). MetaNetX MNXR66729.
- Glycylleucine [extracellular space] + H+ [extracellular space] → Glycylleucine [cytosol] + H+ [cytosol]. Transport of Glycylleucine by the Apical Pept1 Amino Acid Transporters, encoded by SAG0301_RS118310 or (SAG0301_RS118435 or SAG0301_RS118320) or (SAG0301_RS118440 or SAG0301_RS118315) or (SAG0301_RS118330 or SAG0301_RS112195). MetaNetX MNXR100350.
- ATP [cytosol] + Glycyl-L-methionine [extracellular space] + H2O [cytosol] → ADP [cytosol] + Glycyl-L-methionine [cytosol] + H+ [cytosol] + phosphate [cytosol]. Glycyl-L-methionine transport via ABC system, encoded by SAG0301_RS118310 or (SAG0301_RS118320 or SAG0301_RS118435) or (SAG0301_RS118440 or SAG0301_RS118315) or (SAG0301_RS112195 or SAG0301_RS118330). MetaNetX MNXR66730.
- ATP [cytosol] + Glycylphenylalanine [extracellular space] + H2O [cytosol] → ADP [cytosol] + Glycylphenylalanine [cytosol] + H+ [cytosol] + phosphate [cytosol]. Glycyl-L-phenylalanine transport via ABC system, encoded by SAG0301_RS118310 or (SAG0301_RS118435 or SAG0301_RS118320) or (SAG0301_RS118315 or SAG0301_RS118440) or (SAG0301_RS112195 or SAG0301_RS118330). MetaNetX MNXR29610.
- ATP [cytosol] + Glycylproline [extracellular space] + H2O [cytosol] → ADP [cytosol] + Glycylproline [cytosol] + H+ [cytosol] + phosphate [cytosol]. Glycyl-L-proline transport via ABC system, encoded by SAG0301_RS118310 or (SAG0301_RS118320 or SAG0301_RS118435) or (SAG0301_RS118315 or SAG0301_RS118440) or (SAG0301_RS112195 or SAG0301_RS118330). MetaNetX MNXR27780.
- ATP [cytosol] + Glycyl-L-tyrosine [extracellular space] + H2O [cytosol] → ADP [cytosol] + Glycyl-L-tyrosine [cytosol] + H+ [cytosol] + phosphate [cytosol]. Glycyl-L-tyrosine transport via ABC system, encoded by SAG0301_RS118310 or (SAG0301_RS118435 or SAG0301_RS118320) or (SAG0301_RS118315 or SAG0301_RS118440) or (SAG0301_RS118330 or SAG0301_RS112195). MetaNetX MNXR29611.
- Gemfibrozil 1-O-Beta-Glucuronide [extracellular space] + H+ [extracellular space] → Gemfibrozil 1-O-Beta-Glucuronide [cytosol] + H+ [cytosol]. Glucuronate transport in via proton symport Gemfibrozil 1-O-Beta-Glucuronide, no gene assigned.
- M3 Glucuronide [extracellular space] + H+ [extracellular space] → M3 Glucuronide [cytosol] + H+ [cytosol]. Glucuronate transport in via proton symport M3 Glucuronide, no gene assigned.
- Gemfibrozil M3 (Benzoic Acid Metabolite) [cytosol] → Gemfibrozil M3 (Benzoic Acid Metabolite) [extracellular space]. beta-glucuronidase reaction product export Gemfibrozil M3 (Benzoic Acid Metabolite), no gene assigned.
- M2 Glucuronide [extracellular space] + H+ [extracellular space] → M2 Glucuronide [cytosol] + H+ [cytosol]. Glucuronate transport in via proton symport M2 Glucuronide, no gene assigned.
- Gemfibrozil M2 (Benzyl Alcohol Metabolite) [cytosol] → Gemfibrozil M2 (Benzyl Alcohol Metabolite) [extracellular space]. beta-glucuronidase reaction product export Gemfibrozil M2 (Benzyl Alcohol Metabolite), no gene assigned.
- M1 Glucuronide [extracellular space] + H+ [extracellular space] → M1 Glucuronide [cytosol] + H+ [cytosol]. Glucuronate transport in via proton symport M1 Glucuronide, no gene assigned.
- Gemfibrozil M1 (4-Ring Hydroxylated Metabolite) [cytosol] → Gemfibrozil M1 (4-Ring Hydroxylated Metabolite) [extracellular space]. beta-glucuronidase reaction product export Gemfibrozil M1 (4-Ring Hydroxylated Metabolite), no gene assigned.
- Gemfibrozil [cytosol] → Gemfibrozil [extracellular space]. beta-glucuronidase reaction product export Gemfibrozil, no gene assigned.
- glucuronide-thiomethyl-acetaminophen conjugate [extracellular space] + H+ [extracellular space] → glucuronide-thiomethyl-acetaminophen conjugate [cytosol] + H+ [cytosol]. Glucuronate transport in via proton symport glucuronide-thiomethyl-acetaminophen conjugate, no gene assigned.
- H2O [extracellular space] ⇌ H2O [cytosol]. H2O Transport via Diffusion, no gene assigned. MetaNetX MNXR98641.
- ATP [cytosol] + H2O [cytosol] + Protoheme [extracellular space] → ADP [cytosol] + H+ [cytosol] + Protoheme [cytosol] + phosphate [cytosol]. Heme transport via ABC system (EC 3.6.3.41), no gene assigned. MetaNetX MNXR76153.
- L-histidine [cytosol] ⇌ L-histidine [extracellular space]. Transport of L-Histidine by Y+ Transporter, encoded by 1154892.3.679_16.peg.
- 4-Amino-5-hydroxymethyl-2-methylpyrimidine [extracellular space] + ATP [cytosol] + H2O [cytosol] → 4-Amino-5-hydroxymethyl-2-methylpyrimidine [cytosol] + ADP [cytosol] + H+ [cytosol] + phosphate [cytosol]. Hydroxymethylpyrimidine transport via ABC, encoded by 1154892.3.47.peg.
- H+ [extracellular space] + Hesperetin 3,7-Diglucuronide [extracellular space] → H+ [cytosol] + Hesperetin 3,7-Diglucuronide [cytosol]. Glucuronate transport in via proton symport Hesperetin 3 7-Diglucuronide, no gene assigned.
- H+ [extracellular space] + Hesperetin 3-O-Glucuronide 7-Sulfate [extracellular space] → H+ [cytosol] + Hesperetin 3-O-Glucuronide 7-Sulfate [cytosol]. Glucuronate transport in via proton symport Hesperetin 3-O-Glucuronide 7-Sulfate, no gene assigned.
- Hesperetin 3-O-Sulfate [cytosol] → Hesperetin 3-O-Sulfate [extracellular space]. beta-glucuronidase reaction product export Hesperetin 3-O-Sulfate, no gene assigned.
- H+ [extracellular space] + Hesperetin 7-O-Glucuronide 3-Sulfate [extracellular space] → H+ [cytosol] + Hesperetin 7-O-Glucuronide 3-Sulfate [cytosol]. Glucuronate transport in via proton symport Hesperetin 7-O-Glucuronide 3-Sulfate, no gene assigned.
- Hesperetin 7-O-Sulfate [cytosol] → Hesperetin 7-O-Sulfate [extracellular space]. beta-glucuronidase reaction product export Hesperetin 7-O-Sulfate, no gene assigned.
- Hesperetin [cytosol] → Hesperetin [extracellular space]. beta-glucuronidase reaction product export Hesperetin, no gene assigned.
- H+ [extracellular space] + ibuprofen acyl glucuronide [extracellular space] → H+ [cytosol] + ibuprofen acyl glucuronide [cytosol]. Glucuronate transport in via proton symport ibuprofen acyl glucuronide, no gene assigned.
- ibuprofen-S [cytosol] → ibuprofen-S [extracellular space]. beta-glucuronidase reaction product export ibuprofen-S, no gene assigned.
- ATP [cytosol] + H2O [cytosol] + L-isoleucine [extracellular space] → ADP [cytosol] + H+ [cytosol] + L-isoleucine [cytosol] + phosphate [cytosol]. L-isoleucine transport via ABC system, encoded by 1154892.3.1528_22.peg or 1154892.3.1529_23.peg or 1154892.3.1530_26.peg or 1154892.3.1531_25.peg or 1154892.3.1532_24.peg. MetaNetX MNXR3094.
- L-isoleucine [extracellular space] ⇌ L-isoleucine [cytosol]. Transport of L-Isoleucine  via Diffusion, encoded by 1154892.3.22_29.peg. MetaNetX MNXR100824.
- H+ [extracellular space] + L-isoleucine [extracellular space] → H+ [cytosol] + L-isoleucine [cytosol]. L isoleucine transport in via proton symport, encoded by SAG0301_RS120315 or SAG0301_RS114720.
- L-isoleucine [extracellular space] + Sodium [extracellular space] → L-isoleucine [cytosol] + Sodium [cytosol]. Transport of L-Isoleucine  via Sodium Symport, encoded by 1154892.3.1476_27.peg. MetaNetX MNXR100823.
- H+ [extracellular space] + Indomethacin Glucuronide [extracellular space] → H+ [cytosol] + Indomethacin Glucuronide [cytosol]. Glucuronate transport in via proton symport Indomethacin Glucuronide, no gene assigned.
- Indomethacin [cytosol] → Indomethacin [extracellular space]. beta-glucuronidase reaction product export Indomethacin, no gene assigned.
- H+ [extracellular space] + Indanyl Glucuronide M1 [extracellular space] → H+ [cytosol] + Indanyl Glucuronide M1 [cytosol]. Glucuronate transport in via proton symport Indanyl Glucuronide M1, no gene assigned.
- Indinavir [cytosol] → Indinavir [extracellular space]. beta-glucuronidase reaction product export Indinavir, no gene assigned.
- H+ [extracellular space] + Isosorbide 5-Mononitrate 2-Beta-D-Glucuronide [extracellular space] → H+ [cytosol] + Isosorbide 5-Mononitrate 2-Beta-D-Glucuronide [cytosol]. Glucuronate transport in via proton symport Isosorbide 5-Mononitrate 2-Beta-D-Glucuronide, no gene assigned.
- Isosorbide 5-Mononitrate [cytosol] → Isosorbide 5-Mononitrate [extracellular space]. beta-glucuronidase reaction product export Isosorbide 5-Mononitrate, no gene assigned.
- H+ [extracellular space] + Ketoprofen Glucuronide [extracellular space] → H+ [cytosol] + Ketoprofen Glucuronide [cytosol]. Glucuronate transport in via proton symport Ketoprofen Glucuronide, no gene assigned.
- Ketoprofen (2-(3-Benzoylphenyl)Propionic Acid) [cytosol] → Ketoprofen (2-(3-Benzoylphenyl)Propionic Acid) [extracellular space]. beta-glucuronidase reaction product export Ketoprofen (2-(3-Benzoylphenyl)Propionic Acid), no gene assigned.
- ATP [cytosol] + H2O [cytosol] + L-leucine [extracellular space] → ADP [cytosol] + H+ [cytosol] + L-leucine [cytosol] + phosphate [cytosol]. L-leucine transport via ABC system, encoded by 1154892.3.1528_22.peg or 1154892.3.1529_23.peg or 1154892.3.1530_26.peg or 1154892.3.1531_25.peg or 1154892.3.1532_24.peg. MetaNetX MNXR3222.
- H+ [extracellular space] + L-leucine [extracellular space] ⇌ H+ [cytosol] + L-leucine [cytosol]. L-leucine reversible transport via proton symport, encoded by SAG0301_RS120315 or SAG0301_RS114720. MetaNetX MNXR3223.
- L-leucine [extracellular space] + Sodium [extracellular space] → L-leucine [cytosol] + Sodium [cytosol]. Transport of L-Leucine via Sodium Symport, encoded by 1154892.3.1476_27.peg. MetaNetX MNXR101056.
- Losartan-E3174/ losartan-M6 [cytosol] → Losartan-E3174/ losartan-M6 [extracellular space]. beta-glucuronidase reaction product export Losartan-E3174/ losartan-M6, no gene assigned.
- H+ [extracellular space] + Losartan-N1-glucuronide [extracellular space] → H+ [cytosol] + Losartan-N1-glucuronide [cytosol]. Glucuronate transport in via proton symport Losartan-N1-glucuronide, no gene assigned.
- H+ [extracellular space] + Losartan-M4 (glucuronide derivative) [extracellular space] → H+ [cytosol] + Losartan-M4 (glucuronide derivative) [cytosol]. Glucuronate transport in via proton symport Losartan-M4 (glucuronide derivative), no gene assigned.
- H+ [extracellular space] + Losartan-N2-glucuronide / Losartan-M7 [extracellular space] → H+ [cytosol] + Losartan-N2-glucuronide / Losartan-M7 [cytosol]. Glucuronate transport in via proton symport Losartan-N2-glucuronide / Losartan-M7, no gene assigned.
- Losartan [cytosol] → Losartan [extracellular space]. beta-glucuronidase reaction product export Losartan, no gene assigned.
- H+ [extracellular space] + L-lysine [extracellular space] ⇌ H+ [cytosol] + L-lysine [cytosol]. L-lysine reversible transport via proton symport, encoded by 1154892.3.719_25.peg. MetaNetX MNXR3355.
- H+ [extracellular space] + L-lactate [extracellular space] ⇌ H+ [cytosol] + L-lactate [cytosol]. L-Lactate Reversible Transport via Proton Symport, no gene assigned. MetaNetX MNXR101277.
- ATP [cytosol] + H2O [cytosol] + Maltohexaose [extracellular space] → ADP [cytosol] + H+ [cytosol] + Maltohexaose [cytosol] + phosphate [cytosol]. maltohexaose transport via ABC system, encoded by SAG0301_RS118750 or SAG0301_RS118745 or SAG0301_RS118755. MetaNetX MNXR55687.
- ATP [cytosol] + H2O [cytosol] + maltotriose [extracellular space] → ADP [cytosol] + H+ [cytosol] + maltotriose [cytosol] + phosphate [cytosol]. Maltotriose transport via ABC system (EC 3.6.3), encoded by SAG0301_RS118750 and unknown gene and SAG0301_RS118745 and SAG0301_RS118755. MetaNetX MNXR55689.
- ATP [cytosol] + H2O [cytosol] + Maltose [extracellular space] → ADP [cytosol] + H+ [cytosol] + Maltose [cytosol] + phosphate [cytosol]. maltose transport via ABC system (EC 3.6.3.19), encoded by (SAG0301_RS111495 and unknown genes or SAG0301_RS116075 or (SAG0301_RS118750 and SAG0301_RS118755 and SAG0301_RS118745). MetaNetX MNXR3403.
- Maltose [extracellular space] + Phosphoenolpyruvate [cytosol] → Maltose 6-phosphate [cytosol] + Pyruvate [cytosol]. maltose transport via PEP:Pyr PTS, encoded by SAG0301_RS116245 and SAG0301_RS116245 and SAG0301_RS117355 and unknown gene. MetaNetX MNXR3404.
- ATP [cytosol] + H2O [cytosol] + mannotriose (beta-1,4) [extracellular space] → ADP [cytosol] + H+ [cytosol] + mannotriose (beta-1,4) [cytosol] + phosphate [cytosol]. mannotriose transport via ABC transporter, no gene assigned.
- D-Mannose [extracellular space] + Phosphoenolpyruvate [cytosol] → D-Mannose 6-phosphate [cytosol] + Pyruvate [cytosol]. D-mannose transport via PEP:Pyr PTS, encoded by (SAG0301_RS116200 or SAG0301_RS120785) or (SAG0301_RS120775 and unknown gene and SAG0301_RS120780 and SAG0301_RS120775 and SAG0301_RS117355). MetaNetX MNXR3429.
- H+ [extracellular space] + Midazolam-Glucuronide [extracellular space] → H+ [cytosol] + Midazolam-Glucuronide [cytosol]. Glucuronate transport in via proton symport Midazolam-glucuronide, no gene assigned.
- H+ [extracellular space] + Midazolam Glucuronide [extracellular space] → H+ [cytosol] + Midazolam Glucuronide [cytosol]. Glucuronate transport in via proton symport Midazolam Glucuronide, no gene assigned.
- Midazolam [cytosol] → Midazolam [extracellular space]. beta-glucuronidase reaction product export Midazolam, no gene assigned.
- ATP [cytosol] + H2O [cytosol] + L-methionyl-L-alanine [extracellular space] → ADP [cytosol] + H+ [cytosol] + L-methionyl-L-alanine [cytosol] + phosphate [cytosol]. L-methionyl-L-alanine transport via ABC system, encoded by SAG0301_RS118310 or (SAG0301_RS118320 or SAG0301_RS118435) or (SAG0301_RS118440 or SAG0301_RS118315) or (SAG0301_RS118330 or SAG0301_RS112195). MetaNetX MNXR79907.
- ATP [cytosol] + H2O [cytosol] + D-Methionine [extracellular space] → ADP [cytosol] + H+ [cytosol] + D-Methionine [cytosol] + phosphate [cytosol]. D-methionine transport via ABC system, encoded by (SAG0301_RS117575 or SAG0301_RS114745 or SAG0301_RS112155) and unknown gene and (SAG0301_RS114730 or SAG0301_RS117580). MetaNetX MNXR3489.
- ATP [cytosol] + H2O [cytosol] + L-Methionine Sulfoxide [extracellular space] → ADP [cytosol] + H+ [cytosol] + L-Methionine Sulfoxide [cytosol] + phosphate [cytosol]. L-methionine S-oxide transport via ABC system, encoded by (SAG0301_RS114730 or SAG0301_RS117580) and unknown gene and (SAG0301_RS112155 or SAG0301_RS114745 or SAG0301_RS117575). MetaNetX MNXR3496.
- ATP [cytosol] + H2O [cytosol] + L-methionine-R-sulfoxide [extracellular space] → ADP [cytosol] + H+ [cytosol] + L-methionine-R-sulfoxide [cytosol] + phosphate [cytosol]. L-methionine R-oxide transport via ABC system, encoded by unknown gene and (SAG0301_RS114745 or SAG0301_RS117575 or SAG0301_RS112155) and (SAG0301_RS114730 or SAG0301_RS117580). MetaNetX MNXR27805.
- ATP [cytosol] + H2O [cytosol] + L-methionine [extracellular space] → ADP [cytosol] + H+ [cytosol] + L-methionine [cytosol] + phosphate [cytosol]. L-methionine transport via ABC system, encoded by 1154892.3.1077_23.peg or 1154892.3.1478_26.peg or 1154892.3.1480_28.peg or 1154892.3.743_23.peg or 1154892.3.882_24.peg or 1154892.3.883_25.peg. MetaNetX MNXR3503.
- H+ [extracellular space] + Misonidazole Glucuronide [extracellular space] → H+ [cytosol] + Misonidazole Glucuronide [cytosol]. Glucuronate transport in via proton symport Misonidazole Glucuronide, no gene assigned.
- Misonidazole [cytosol] → Misonidazole [extracellular space]. beta-glucuronidase reaction product export Misonidazole, no gene assigned.
- Menaquinone 7 [extracellular space] → Menaquinone 7 [cytosol]. Menaquinone secretion (menaquinone 7), no gene assigned. MetaNetX MNXR80882.
- D-Mannitol [extracellular space] + Phosphoenolpyruvate [cytosol] → D-Mannitol 1-phosphate [cytosol] + Pyruvate [cytosol]. mannitol transport via PEP:Pyr PTS, encoded by unknown genes and SAG0301_RS117355 and unknown gene. MetaNetX MNXR38088.
- ATP [cytosol] + H2O [cytosol] + Mn2+ [extracellular space] → ADP [cytosol] + H+ [cytosol] + Mn2+ [cytosol] + phosphate [cytosol]. manganese transport via ABC system (EC 3.6.3.35), encoded by unknown gene and SAG0301_RS120225 and SAG0301_RS120215 and SAG0301_RS120220. MetaNetX MNXR19986.
- H+ [extracellular space] + Mn2+ [extracellular space] → H+ [cytosol] + Mn2+ [cytosol]. manganese transport in via proton symport, encoded by SAG0301_RS114285. MetaNetX MNXR69476.
- H+ [extracellular space] + Morphine 3-Glucuronide [extracellular space] → H+ [cytosol] + Morphine 3-Glucuronide [cytosol]. Glucuronate transport in via proton symport Morphine 3-Glucuronide, no gene assigned.
- H+ [extracellular space] + Morphine 6-Glucuronide [extracellular space] → H+ [cytosol] + Morphine 6-Glucuronide [cytosol]. Glucuronate transport in via proton symport Morphine 6-Glucuronide, no gene assigned.
- Morphine [cytosol] → Morphine [extracellular space]. beta-glucuronidase reaction product export Morphine, no gene assigned.
- H+ [extracellular space] + Metronidazole Beta-D-Glucuronide [extracellular space] → H+ [cytosol] + Metronidazole Beta-D-Glucuronide [cytosol]. Glucuronate transport in via proton symport Metronidazole Beta-D-Glucuronide, no gene assigned.
- Metronidazole [cytosol] → Metronidazole [extracellular space]. beta-glucuronidase reaction product export Metronidazole, no gene assigned.
- ATP [cytosol] + H2O [cytosol] + Nicotinate [extracellular space] → ADP [cytosol] + H+ [cytosol] + Nicotinate [cytosol] + phosphate [cytosol]. Nicotinic acid transport in via ABC transporter, encoded by 1154892.3.1509.peg.